A KEGG organism pathway
Organism: Staphylococcus aureus subsp. aureus 6850 (MSSA) (Prokaryotes > Bacteria > Bacilli > Staphylococcus)
Genes are placed on KEGG's reference pathway by orthology. The organism may not use every step.

Reactions:
  D-Glucose 1-phosphate => UDP-glucose. UTP + D-Glucose 1-phosphate <=> Diphosphate + UDP-glucose (R00289, EC 2.7.7.9). Catalysed by UTP--glucose-1-phosphate uridylyltransferase: galU (RSAU_002339).
  D-Glucose 1-phosphate <=> D-Glucose 6-phosphate (R08639, EC 5.4.2.2). Catalysed by phosphoglucomutase: RSAU_002334.
  D-Glucose => D-Glucose 6-phosphate. ATP + D-Glucose <=> ADP + D-Glucose 6-phosphate (R00299, EC 2.7.1.2). Catalysed by glucokinase: glkA (RSAU_001412).
  D-Glucose 6-phosphate <=> D-Fructose 6-phosphate (R00771, EC 5.3.1.9). Catalysed by glucose-6-phosphate isomerase: pgi (RSAU_000839).
  alpha,alpha'-Trehalose 6-phosphate => D-Glucose + D-Glucose 6-phosphate. H2O + alpha,alpha'-Trehalose 6-phosphate <=> D-Glucose + D-Glucose 6-phosphate (R00837, EC 3.2.1.93). Catalysed by trehalose-6-phosphate hydrolase: treC (RSAU_000409).
  alpha,alpha-Trehalose => alpha,alpha'-Trehalose 6-phosphate. alpha,alpha-Trehalose + Protein N(pi)-phospho-L-histidine <=> alpha,alpha'-Trehalose 6-phosphate + Protein histidine (R02780, EC 2.7.1.201). Catalysed by sugar PTS system EIIA component: crr (RSAU_001301); trehalose PTS system EIIBC or EIIBCA component: treP (RSAU_000408).
  6-Phospho-beta-D-glucosyl-(1,4)-D-glucose => D-Glucose 6-phosphate + D-Glucose. 6-Phospho-beta-D-glucosyl-(1,4)-D-glucose + H2O <=> D-Glucose + D-Glucose 6-phosphate (R00839, EC 3.2.1.86). Catalysed by 6-phospho-beta-glucosidase: bglA (RSAU_000213).
  Maltose => D-Glucose. Maltose + H2O <=> 2 D-Glucose (R00028, EC 3.2.1.20). Catalysed by alpha-glucosidase: malA (RSAU_001374).
  Maltose => Maltose 6'-phosphate. Protein N(pi)-phospho-L-histidine + Maltose <=> Protein histidine + Maltose 6'-phosphate (R04111, EC 2.7.1.208). Catalysed by alpha-glucoside PTS system EIICB component: malP (RSAU_002159); sugar PTS system EIIA component: crr; maltose/glucose PTS system EIICB component: RSAU_000187.
  Sucrose => D-Glucose + D-Fructose. Sucrose + H2O <=> D-Fructose + D-Glucose (R00801, EC 3.2.1.20, 3.2.1.26). Catalysed by alpha-glucosidase: malA; beta-fructofuranosidase: scrB (RSAU_001874).
  D-Fructose => D-Fructose 6-phosphate. ATP + D-Fructose <=> ADP + D-Fructose 6-phosphate (R00760, EC 2.7.1.4). Catalysed by fructokinase: pfkB (RSAU_001873).
  Sucrose => Sucrose 6-phosphate. Sucrose + Protein N(pi)-phospho-L-histidine <=> Sucrose 6-phosphate + Protein histidine (R00811, EC 2.7.1.211). Catalysed by sucrose PTS system EIIBCA or EIIBC component: RSAU_000144, scrA (RSAU_002215).
  Sucrose 6-phosphate => D-Fructose + D-Glucose 6-phosphate. Sucrose 6-phosphate + H2O <=> D-Fructose + D-Glucose 6-phosphate (R03921, EC 3.2.1.26). Catalysed by beta-fructofuranosidase: scrB.

Name of this pathway: Starch and sucrose metabolism - Staphylococcus aureus subsp. aureus 6850 (MSSA)
KEGG pathway saue00500
Class: Metabolism > Carbohydrate metabolism
